Path2Models BMID000000141041: Selenocompound metabolism
Organism: Scheffersomyces stipitis (strain ATCC 58785 / CBS 6054 / NBRC 10063 / NRRL Y-11545)
11 reactions and 11 genes.
The model assigns no subsystems; reactions are grouped by the KEGG pathway of their KEGG reaction, so a group may be only a fragment of its pathway. Arrows are two-way because the pipeline did not curate directions.

reaction | equation | compartment | EC | gene rule | PMID
MNXR15372_i: Hydrogen selenide:NADP+ oxidoreductase | 2 H(+) + 3 H2O + 3 NADP(+) + hydrogen selenide ⇌ 5 H(+) + selenous acid + 3 NADPH | intracellular | 1.8.1.2, 1.8.1.9 | TRR1 | -
MNXR57189_i: L-selenocysteine selenide-lyase (L-alanine-forming) | H(+) + L-alanine zwitterion + an oxidized electron acceptor + hydrogen selenide ⇌ AH2 + L-selenocysteine zwitterion | intracellular | 4.4.1.16 | CSD1 or CSD2 | -
MNXR15849_i: O-phosphorylhomoserine:selenocysteine Se-(3-amino-3-carboxypropyl)transferase | H(+) + O-phosphonato-L-homoserine(2-) + L-selenocysteine zwitterion ⇌ H(+) + L-selenocystathionine + phosphate | intracellular | 2.5.1.-, 2.5.1.48 | STR2 or PICST_59680 | -
MNXR11613_i: O4-succinyl-L-homoserine:L-selenocysteine Se-(3-amino-3-carboxypropyl)transferase | H(+) + L-selenocystathionine + succinate(2-) ⇌ L-selenocysteine zwitterion + O-succinyl-L-homoserinate(1-) | intracellular | 2.5.1.48 | STR2 or PICST_59680 | -
MNXR15847_i: Selenocystathionine L-homocysteine-lyase (deaminating) | 2 H(+) + NH4(+) + pyruvate + selenohomocysteine ⇌ 2 H(+) + L-selenocystathionine + H2O | intracellular | 4.4.1.8 | STR3 | -
MNXR55908_i: ATP:selenate adenylyltransferase | 2 H(+) + selenic acid + ATP ⇌ 2 H(+) + diphosphate(3-) + adenosine 5'-phosphoselenate | intracellular | 2.7.7.4 | MET3 | -
MNXR59708_i: Selenomethionine:tRNAMet ligase (AMP-forming) | diphosphate(3-) + AMP + Sem-tRNA(Met) ⇌ L-selenomethionine + ATP + tRNA(Met) | intracellular | 6.1.1.10 | MES1 or MSM1 | -
MNXR59707_i: Selenomethionine methanethiol-lyase (deaminating) | NH4(+) + 2-oxobutanoate + methylselenol ⇌ L-selenomethionine + H2O | intracellular | 4.4.1.1, 4.4.1.11 | CYS3 | -
MNXR61122_i: 5-methyltetrahydropteroyltri-L-glutamate:L-selenohomocysteine Se-methyltransferase | 5 H(+) + L-selenomethionine + tetrahydropteroyltri-L-glutamate(4-) ⇌ 5 H(+) + selenohomocysteine + 5-methyltetrahydropteroyltri-L-glutamate(4-) | intracellular | 2.1.1.13, 2.1.1.14 | MET6 | -
MNXR61123_i: Se-methyl-L-selenocysteine methaneselenol-lyase (deaminating; pyruvate-forming) | H2O + Se-methyl-L-selenocysteine zwitterion ⇌ NH4(+) + pyruvate + methylselenol | intracellular | 4.4.1.16 | CSD1 or CSD2 | -
MNXR61128_i: methaneselenol:NADP+ oxidoreductase | 2 H2O + 2 NADP(+) + methylselenol ⇌ 2 H(+) + Methylselenic acid + 2 NADPH | intracellular | 1.8.1.9 | TRR1 | -

Genes: TRR1, MES1, MSM1, CYS3, STR2, PICST_59680, CSD1, CSD2, MET3, STR3, MET6